One subsystem of KBase model GCF_000265295.1, a genome-scale metabolic model of Sulfurospirillum barnesii SES-3: 9 reactions and 7 genes.
The model file names no subsystems; reactions are grouped by the subsystem or pathway that their identifiers have in BiGG, VMH, KEGG or MetaCyc, so a group may be only a fragment of its pathway.

- D-Ribulose5-phosphate → Formate + H+ + 3-4-dihydroxy-2-butanone4-phosphate in the cytosol. D-ribulose 5-phosphate formate-lyase (L-3,4-dihydroxybutan-2-one 4-phosphate-forming) (EC 4.1.99.12), encoded by SULBA_RS04865 and SULBA_RS01510 and SULBA_RS02120.
- 4--1-D-Ribitylamino-5-aminouracil + 3-4-dihydroxy-2-butanone4-phosphate ⇌ 2 H2O + Phosphate + H+ + 6-7-Dimethyl-8--1-D-ribityllumazine in the cytosol. 5-amino-6-(D-ribitylamino)uracil butanedionetransferase (EC 2.5.1.78), encoded by SULBA_RS09065.
- H+ + 2 6-7-Dimethyl-8--1-D-ribityllumazine → Riboflavin + 4--1-D-Ribitylamino-5-aminouracil in the cytosol. 6,7-Dimethyl-8-(1-D-ribityl)lumazine:6,7-dimethyl-8-(1-D-ribityl)lumazine 2,3-butanediyltransferase (EC 2.5.1.9), encoded by SULBA_RS09485.
- ATP + Riboflavin ⇌ ADP + FMN + H+ in the cytosol. ATP:riboflavin 5'-phosphotransferase (EC 2.7.1.26), encoded by SULBA_RS07085.
- ATP + FMN → PPi + FAD in the cytosol. ATP:FMN adenylyltransferase (EC 2.7.7.2), encoded by SULBA_RS07085.
- 3 H2O + GTP → PPi + Formate + 3 H+ + 2,5-Diamino-6-(5'-phosphoribosylamino)-4-pyrimidineone in the cytosol. GTP 7,8-8,9-dihydrolase (diphosphate-forming) (EC 3.5.4.25), encoded by SULBA_RS02120 and SULBA_RS04865.
- H2O + H+ + 2,5-Diamino-6-(5'-phosphoribosylamino)-4-pyrimidineone → NH3 + 5-Amino-6--5-phosphoribosylaminouracil in the cytosol. 2,5-Diamino-6-hydroxy-4-(5-phosphoribosylamino)-pyrimidine 2-aminohydrolase (EC 3.5.4.26), encoded by SULBA_RS01335.
- NADP + 5-Amino-6--5-phosphoribitylaminouracil ⇌ NADPH + H+ + 5-Amino-6--5-phosphoribosylaminouracil in the cytosol. 5-amino-6-(5-phosphoribitylamino)uracil:NADP+ 1'-oxidoreductase (EC 1.1.1.193), encoded by SULBA_RS01335.
- H2O + 5-Amino-6--5-phosphoribitylaminouracil → Phosphate + 4--1-D-Ribitylamino-5-aminouracil in the cytosol. pyrimidine phosphatase (EC 3.1.3.-, 3.1.3.104), no gene assigned.

Genes: SULBA_RS04865, SULBA_RS01510, SULBA_RS02120, SULBA_RS07085, SULBA_RS09065, SULBA_RS09485, SULBA_RS01335

Subsystem: Riboflavin metabolism